Glycerophospholipid metabolism - Bartonella sp. Raccoon60
KEGG pathway barr00564
Organism: Bartonella sp. Raccoon60 (Prokaryotes > Bacteria > Alphaproteobacteria > Bartonella)
Genes are placed on KEGG's reference pathway by orthology. The organism may not use every step.
Class: Metabolism > Lipid metabolism

Phosphatidylethanolamine (PE) biosynthesis, PA => PS => PE (module M00093, complete in this genome):
1. Phosphatidate => CDP-diacylglycerol. CTP + Phosphatidate <=> Diphosphate + CDP-diacylglycerol (R01799, EC 2.7.7.41). Catalysed by phosphatidate cytidylyltransferase: Bra60_004760.
2. CDP-diacylglycerol => Phosphatidylserine. CDP-diacylglycerol + L-Serine <=> CMP + Phosphatidylserine (R01800, EC 2.7.8.8). Catalysed by CDP-diacylglycerol---serine O-phosphatidyltransferase: Bra60_008210.
3. Phosphatidylserine => Phosphatidylethanolamine. Phosphatidylserine <=> Phosphatidylethanolamine + CO2 (R02055, EC 4.1.1.65). Catalysed by phosphatidylserine decarboxylase: Bra60_008220.

Further reactions:
* sn-Glycero-3-phosphocholine => sn-Glycerol 3-phosphate + Choline. sn-Glycero-3-phosphocholine + H2O <=> Choline + sn-Glycerol 3-phosphate (R01030, EC 3.1.4.46). Catalysed by glycerophosphoryl diester phosphodiesterase: Bra60_002080.
* 1-Acyl-sn-glycerol 3-phosphate => Phosphatidate. Phosphatidate + CoA <=> 1-Acyl-sn-glycerol 3-phosphate + Acyl-CoA (R02241, EC 2.3.1.51). Catalysed by 1-acyl-sn-glycerol-3-phosphate acyltransferase: Bra60_013120.
* sn-Glycerol 3-phosphate <=> Glycerone phosphate. sn-Glycerol 3-phosphate + FAD <=> Glycerone phosphate + FADH2 (R00848, EC 1.1.5.3). Catalysed by glycerol-3-phosphate dehydrogenase: Bra60_005480.
* sn-Glycerol 3-phosphate => 1-Acyl-sn-glycerol 3-phosphate. Acyl phosphate + sn-Glycerol 3-phosphate <=> 1-Acyl-sn-glycerol 3-phosphate + Orthophosphate (R12241, EC 2.3.1.275). Catalysed by acyl phosphate:glycerol-3-phosphate acyltransferase: Bra60_005630.
* sn-Glycero-3-phosphoethanolamine => Ethanolamine + sn-Glycerol 3-phosphate. sn-Glycero-3-phosphoethanolamine + H2O <=> Ethanolamine + sn-Glycerol 3-phosphate (R01470, EC 3.1.4.46). Catalysed by glycerophosphoryl diester phosphodiesterase: Bra60_002080.
* CDP-diacylglycerol => Phosphatidylglycerophosphate. CDP-diacylglycerol + sn-Glycerol 3-phosphate <=> CMP + Phosphatidylglycerophosphate (R01801, EC 2.7.8.5). Catalysed by CDP-diacylglycerol---glycerol-3-phosphate 3-phosphatidyltransferase: Bra60_007860.
* Phosphatidylglycerol => Cardiolipin. Phosphatidylglycerol + Phosphatidylethanolamine <=> Cardiolipin + Ethanolamine (R11062, EC 2.7.8.-). Catalysed by cardiolipin synthase C: Bra60_002020.
* CDP-diacylglycerol => Phosphatidylcholine. CDP-diacylglycerol + Choline <=> CMP + Phosphatidylcholine (R05794, EC 2.7.8.24). Catalysed by phosphatidylcholine synthase: Bra60_006330.

Other genes on the map:
* Bra60_005110: lysophospholipase [K01048; EC 3.1.1.5]

Modules complete in this genome:
* Phosphatidylethanolamine (PE) biosynthesis, PA => PS => PE (M00093)
